One subsystem of Ricinus_communis_SEED_model (dengxiao01/model_contorl), a genome-scale metabolic model of Ricinus communis: 3 reactions and 2 genes.
The model file names no subsystems; reactions are grouped by the subsystem or pathway that their identifiers have in BiGG, VMH, KEGG or MetaCyc, so a group may be only a fragment of its pathway.

1. IscS, EC 2.8.1.7
   L-Cysteine + -Cys- ⇌ L-Alanine + 3-disulfanylalanine residue  (cytosol_0)
   Genes: 28830.m000224

2. IscS, EC 2.8.1.7
   L-Cysteine + -Cys- ⇌ L-Alanine + 3-disulfanylalanine residue  (stroma_0)
   Genes: 29785.m000953

3. IscS, EC 2.8.1.7
   L-Cysteine + -Cys- ⇌ L-Alanine + 3-disulfanylalanine residue  (mitochondria_0)
   Genes: 28830.m000224

Subsystem: molybdenum cofactor biosynthesis